Folate Metabolism in Bacillus infantis NRRL B 14911
Subsystem of EMBL GEMs Bacillus infantis NRRL B 14911, a genome-scale metabolic model of Bacillus infantis NRRL B 14911. It holds 10 reactions and 10 genes.
The model file names no subsystems; reactions are grouped by the subsystem or pathway that their identifiers have in BiGG, VMH, KEGG or MetaCyc, so a group may be only a fragment of its pathway.

reaction | equation | compartment | EC | gene rule | PMID
Alkaline phosphatase  Dihydroneopterin | 2-Amino-4-hydroxy-6-(erythro-1,2,3-trihydroxypropyl)dihydropteridine triphosphate + 3 H2O → Dihydroneopterin + 2 H+ + 3 Phosphate | cytosol | 3.1.3.1 | ACZZZ1_RS25090 [WP_009794649_1] | -
Dihydrofolate reductase | 7,8-Dihydrofolate + Nicotinamide adenine dinucleotide phosphate ⇌ Nicotinamide adenine dinucleotide phosphate - reduced + Folate | cytosol | - | WP_009795644.1 | -
Formate-tetrahydrofolate ligase | ATP + Formate + 5,6,7,8-Tetrahydrofolate → 10-Formyltetrahydrofolate + ADP + Phosphate | cytosol | 6.3.4.3 | WP_009791606.1 | -
Methenyltetrahydrofolate cyclohydrolase | H2O + 5,10-Methenyltetrahydrofolate ⇌ 10-Formyltetrahydrofolate + H+ | cytosol | 3.5.4.9 | WP_009791606.1 or WP_035403383.1 | -
Glycolaldehyde dehydrogenase | Glycolaldehyde + H2O + Nicotinamide adenine dinucleotide → Glycolate + 2 H+ + Nicotinamide adenine dinucleotide - reduced | cytosol | 1.2.1.21 | WP_009792320.1 or WP_009793243.1 or ACZZZ1_RS12335 [WP_009793813_1] | -
2-amino-4-hydroxy-6-hydroxymethyldihydropteridine diphosphokinase | ATP + 2 Amino 4 hydroxy 6 hydroxymethyl 7 8 dihydropteridine → AMP + H+ + 2 Amino 4 hydroxy 6 hydroxymethyl 7 8 dihydropteridine diphosphate | cytosol | - | WP_022543212.1 | -
Dihydropteroate synthase | 4-Aminobenzoate + 2 Amino 4 hydroxy 6 hydroxymethyl 7 8 dihydropteridine diphosphate → Dihydropteroate + Diphosphate | cytosol | 2.5.1.15 | WP_009796140.1 | -
Methylenetetrahydrofolate dehydrogenase (NADP) | 5,10-Methylenetetrahydrofolate + Nicotinamide adenine dinucleotide phosphate ⇌ 5,10-Methenyltetrahydrofolate + Nicotinamide adenine dinucleotide phosphate - reduced | cytosol | 1.5.1.5 | WP_035403383.1 | -
Methylenetetrahydrofolate dehydrogenase  NAD | 5,10-Methylenetetrahydrofolate + Nicotinamide adenine dinucleotide → 5,10-Methenyltetrahydrofolate + Nicotinamide adenine dinucleotide - reduced | cytosol | 1.5.1.15 | WP_035403383.1 | -
5 10 methylenetetrahydrofolatereductase  NADPH | 2 H+ + 5,10-Methylenetetrahydrofolate + Nicotinamide adenine dinucleotide phosphate - reduced → 5-Methyltetrahydrofolate + Nicotinamide adenine dinucleotide phosphate | cytosol | 1.5.1.20 | WP_009793772.1 | -

Genes: ACZZZ1_RS25090, WP_009795644.1, WP_009796140.1, WP_009791606.1, WP_009792320.1, WP_009793243.1, ACZZZ1_RS12335, WP_022543212.1, WP_035403383.1, WP_009793772.1